MetaCyc:mevalonate pathway I (eukaryotes and bacteria) in an organism or community that the file does not name
Subsystem of Model Exported from COBRA Toolbox (emilpaulitz/PCM), a genome-scale metabolic model of an organism or community that the file does not name. It holds 4 reactions and 2 genes.

reaction | equation | compartment | EC | gene rule | PMID
isopentenyl-diphosphate Delta3-Delta2-isomerase | [PR0101] Isopentenyl_diphosphate + 0.000255333 prot_G00811 => Dimethylallyl_diphosphate | chloroplast | 5.3.3.2 | ATAre_1_3G11830 | -
isopentenyl-diphosphate Delta3-Delta2-isomerase (reversible) | Dimethylallyl_diphosphate + 0.000255333 prot_G00811 => [PR0101] Isopentenyl_diphosphate | chloroplast | 5.3.3.2 | ATAre_1_3G11830 | -
isopentenyl-diphosphate Delta3-Delta2-isomerase | [PR0101] Isopentenyl_diphosphate + 0.000259457 prot_G01498 => Dimethylallyl_diphosphate | chloroplast | 5.3.3.2 | ATAre_1_5G24010 | -
isopentenyl-diphosphate Delta3-Delta2-isomerase (reversible) | Dimethylallyl_diphosphate + 0.000259457 prot_G01498 => [PR0101] Isopentenyl_diphosphate | chloroplast | 5.3.3.2 | ATAre_1_5G24010 | -

Genes: ATAre_1_3G11830, ATAre_1_5G24010